# Biosynthesis of amino acids - Chlamydia trachomatis Sweden2
KEGG pathway csw01230
Organism: Chlamydia trachomatis Sweden2 (Prokaryotes > Bacteria > Chlamydiota > Chlamydia)
Genes are placed on KEGG's reference pathway by orthology. The organism may not use every step.
Class: Pathway map

[Shikimate pathway, phosphoenolpyruvate + erythrose-4P => chorismate (module M00022, complete in this genome)]
1) Phosphoenolpyruvate + D-Erythrose 4-phosphate => 2-Dehydro-3-deoxy-D-arabino-heptonate 7-phosphate. Phosphoenolpyruvate + D-Erythrose 4-phosphate + H2O <=> 2-Dehydro-3-deoxy-D-arabino-heptonate 7-phosphate + Orthophosphate (R01826, EC 2.5.1.54). Catalysed by 3-deoxy-7-phosphoheptulonate synthase: aroG (SW2_3871).
2) 2-Dehydro-3-deoxy-D-arabino-heptonate 7-phosphate => 3-Dehydroquinate. 2-Dehydro-3-deoxy-D-arabino-heptonate 7-phosphate <=> 3-Dehydroquinate + Orthophosphate (R03083, EC 4.2.3.4). Catalysed by 3-dehydroquinate synthase: aroB (SW2_3741).
3) 3-Dehydroquinate => 3-Dehydroshikimate. 3-Dehydroquinate <=> 3-Dehydroshikimate + H2O (R03084, EC 4.2.1.10). Catalysed by 3-dehydroquinate dehydratase / shikimate dehydrogenase: aroE (SW2_3751).
4) 3-Dehydroshikimate => Shikimate. Shikimate + NADP+ <=> 3-Dehydroshikimate + NADPH + H+ (R02413, EC 1.1.1.25). Catalysed by 3-dehydroquinate dehydratase / shikimate dehydrogenase: aroE.
5) Shikimate => Shikimate 3-phosphate. ATP + Shikimate <=> ADP + Shikimate 3-phosphate (R02412, EC 2.7.1.71). Catalysed by shikimate kinase: aroL (SW2_3721).
6) Shikimate 3-phosphate => 5-O-(1-Carboxyvinyl)-3-phosphoshikimate. Phosphoenolpyruvate + Shikimate 3-phosphate <=> Orthophosphate + 5-O-(1-Carboxyvinyl)-3-phosphoshikimate (R03460, EC 2.5.1.19). Catalysed by 3-phosphoshikimate 1-carboxyvinyltransferase: aroA (SW2_3711).
7) 5-O-(1-Carboxyvinyl)-3-phosphoshikimate => Chorismate. 5-O-(1-Carboxyvinyl)-3-phosphoshikimate <=> Chorismate + Orthophosphate (R01714, EC 4.2.3.5). Catalysed by chorismate synthase: aroC (SW2_3731).

[Glycolysis, core module involving three-carbon compounds (module M00002, complete in this genome)]
1) Glycerone phosphate <=> D-Glyceraldehyde 3-phosphate. D-Glyceraldehyde 3-phosphate <=> Glycerone phosphate (R01015, EC 5.3.1.1). Catalysed by triosephosphate isomerase (TIM): tpiS (SW2_3311).
2) D-Glyceraldehyde 3-phosphate <=> 3-Phospho-D-glyceroyl phosphate. D-Glyceraldehyde 3-phosphate + Orthophosphate + NAD+ <=> 3-Phospho-D-glyceroyl phosphate + NADH + H+ (R01061, EC 1.2.1.12). Catalysed by glyceraldehyde 3-phosphate dehydrogenase (phosphorylating): gapA (SW2_5151).
3) 3-Phospho-D-glyceroyl phosphate <=> 3-Phospho-D-glycerate. ATP + 3-Phospho-D-glycerate <=> ADP + 3-Phospho-D-glyceroyl phosphate (R01512, EC 2.7.2.3). Catalysed by phosphoglycerate kinase: pgk (SW2_7051).
4) 3-Phospho-D-glycerate <=> 2-Phospho-D-glycerate. 2-Phospho-D-glycerate <=> 3-Phospho-D-glycerate (R01518, EC 5.4.2.11). Catalysed by 2,3-bisphosphoglycerate-dependent phosphoglycerate mutase: pgmA (SW2_7341).
5) 2-Phospho-D-glycerate <=> Phosphoenolpyruvate. 2-Phospho-D-glycerate <=> Phosphoenolpyruvate + H2O (R00658, EC 4.2.1.11). Catalysed by enolase 1/2/3: eno (SW2_5971).
6) Phosphoenolpyruvate => Pyruvate. ATP + Pyruvate <=> ADP + Phosphoenolpyruvate (R00200, EC 2.7.1.40). Catalysed by pyruvate kinase: pykF (SW2_3361).

[Pentose phosphate pathway, non-oxidative phase, fructose-6P => ribose-5P (module M00007, complete in this genome)]
1) D-Fructose 6-phosphate + D-Glyceraldehyde 3-phosphate <=> D-Erythrose 4-phosphate + D-Xylulose 5-phosphate (R01067, EC 2.2.1.1). Catalysed by transketolase: tktB (SW2_7621).
2) D-Erythrose 4-phosphate + D-Fructose 6-phosphate <=> Sedoheptulose 7-phosphate + D-Glyceraldehyde 3-phosphate. Sedoheptulose 7-phosphate + D-Glyceraldehyde 3-phosphate <=> D-Erythrose 4-phosphate + D-Fructose 6-phosphate (R08575, EC 2.2.1.2). Catalysed by transaldolase: tal (SW2_3151).
3) Sedoheptulose 7-phosphate + D-Glyceraldehyde 3-phosphate <=> D-Ribose 5-phosphate + D-Xylulose 5-phosphate (R01641, EC 2.2.1.1). Catalysed by transketolase: tktB.
4) D-Xylulose 5-phosphate <=> D-Ribulose 5-phosphate. D-Ribulose 5-phosphate <=> D-Xylulose 5-phosphate (R01529, EC 5.1.3.1). Catalysed by ribulose-phosphate 3-epimerase: araD (SW2_1221).
5) D-Ribulose 5-phosphate <=> D-Ribose 5-phosphate. D-Ribose 5-phosphate <=> D-Ribulose 5-phosphate (R01056, EC 5.3.1.6). Catalysed by ribose 5-phosphate isomerase A: rpiA (SW2_2141).

[Lysine biosynthesis, DAP aminotransferase pathway, aspartate => lysine (module M00527, partly present)]
1) L-Aspartate => 4-Phospho-L-aspartate. ATP + L-Aspartate <=> ADP + 4-Phospho-L-aspartate (R00480, EC 2.7.2.4). Catalysed by aspartate kinase: lysC (SW2_3671).
2) 4-Phospho-L-aspartate => L-Aspartate 4-semialdehyde. L-Aspartate 4-semialdehyde + Orthophosphate + NADP+ <=> 4-Phospho-L-aspartate + NADPH + H+ (R02291, EC 1.2.1.11). Catalysed by aspartate-semialdehyde dehydrogenase: asd (SW2_3681).
3) L-Aspartate 4-semialdehyde => (2S,4S)-4-Hydroxy-2,3,4,5-tetrahydrodipicolinate. L-Aspartate 4-semialdehyde + Pyruvate <=> (2S,4S)-4-Hydroxy-2,3,4,5-tetrahydrodipicolinate + H2O (R10147, EC 4.3.3.7). Catalysed by 4-hydroxy-tetrahydrodipicolinate synthase: dapA (SW2_3661).
4) (2S,4S)-4-Hydroxy-2,3,4,5-tetrahydrodipicolinate => 2,3,4,5-Tetrahydrodipicolinate. 2,3,4,5-Tetrahydrodipicolinate + NAD+ + H2O <=> (2S,4S)-4-Hydroxy-2,3,4,5-tetrahydrodipicolinate + NADH + H+ (R04198, EC 1.17.1.8). Catalysed by 4-hydroxy-tetrahydrodipicolinate reductase: dapB (SW2_3691). Alternatively: 2,3,4,5-Tetrahydrodipicolinate + NADP+ + H2O <=> (2S,4S)-4-Hydroxy-2,3,4,5-tetrahydrodipicolinate + NADPH + H+ (R04199, EC 1.17.1.8). Catalysed by 4-hydroxy-tetrahydrodipicolinate reductase: dapB.
5) 2,3,4,5-Tetrahydrodipicolinate => LL-2,6-Diaminoheptanedioate. LL-2,6-Diaminoheptanedioate + 2-Oxoglutarate <=> 2,3,4,5-Tetrahydrodipicolinate + L-Glutamate + H2O (R07613, EC 2.6.1.83). Catalysed by LL-diaminopimelate aminotransferase: dapL (SW2_3961).
6) LL-2,6-Diaminoheptanedioate <=> meso-2,6-Diaminoheptanedioate (R02735, EC 5.1.1.7). Catalysed by diaminopimelate epimerase: dapF (SW2_4381).
7) meso-2,6-Diaminoheptanedioate => L-Lysine. Reaction R00451. No gene is listed for this step.

[Further reactions]
  Indoleglycerol phosphate => L-Tryptophan. L-Serine + Indoleglycerol phosphate <=> L-Tryptophan + D-Glyceraldehyde 3-phosphate + H2O (R02722, EC 4.2.1.20). Catalysed by tryptophan synthase alpha chain: trpA (SW2_1721); tryptophan synthase beta chain: trpB (SW2_1711).
  D-Fructose 6-phosphate <=> D-Fructose 1,6-bisphosphate. ATP + D-Fructose 6-phosphate <=> ADP + D-Fructose 1,6-bisphosphate (R00756, EC 2.7.1.11). Catalysed by 6-phosphofructokinase 1: pfkA (SW2_2061).
  D-Fructose 1,6-bisphosphate <=> D-Glyceraldehyde 3-phosphate. D-Fructose 1,6-bisphosphate <=> Glycerone phosphate + D-Glyceraldehyde 3-phosphate (R01068, EC 4.1.2.13). Catalysed by fructose-bisphosphate aldolase, class I: dhnA (SW2_2161).
  Phenylpyruvate => L-Phenylalanine. L-Phenylalanine + 2-Oxoglutarate <=> Phenylpyruvate + L-Glutamate (R00694, EC 2.6.1.1). Catalysed by aspartate aminotransferase: aspC (SW2_6481).
  3-(4-Hydroxyphenyl)pyruvate => L-Tyrosine. L-Tyrosine + 2-Oxoglutarate <=> 3-(4-Hydroxyphenyl)pyruvate + L-Glutamate (R00734, EC 2.6.1.1). Catalysed by aspartate aminotransferase: aspC.
  L-Aspartate <=> Oxaloacetate. L-Aspartate + 2-Oxoglutarate <=> Oxaloacetate + L-Glutamate (R00355, EC 2.6.1.1). Catalysed by aspartate aminotransferase: aspC.
  Glycine <=> L-Serine. 5,10-Methylenetetrahydrofolate + Glycine + H2O <=> Tetrahydrofolate + L-Serine (R00945, EC 2.1.2.1). Catalysed by glycine hydroxymethyltransferase: glyA (SW2_4401).

[Modules complete in this genome]
  Shikimate pathway, phosphoenolpyruvate + erythrose-4P => chorismate (M00022)
  Glycolysis, core module involving three-carbon compounds (M00002)
  Pentose phosphate pathway, non-oxidative phase, fructose-6P => ribose-5P (M00007)
